Transport of unknown mechanism in an organism or community that the file does not name
Subsystem of 1432_or_mb1_mdr_rdr_dp_mb2_lib_bz_fix (JorgeAEP/JorgeEspejel_MasterThesis), a genome-scale metabolic model of an organism or community that the file does not name. It holds 4 reactions.
The model file names no subsystems; reactions are grouped by the subsystem or pathway that their identifiers have in BiGG, VMH, KEGG or MetaCyc, so a group may be only a fragment of its pathway.

- Acetamide [extracellular space] → Acetamide [cytosol]. Acetamide transport, extracellular, no gene assigned. MetaNetX MNXR95496.
- Biotin [cytosol] ⇌ Biotin [extracellular space]. Release of biotin across the basolatral membrane, no gene assigned. Rhea 28458, 28459; MetaNetX MNXR96333.
- 2,3-diaminopropionate [extracellular space] → 2,3-diaminopropionate [cytosol]. D23APt, no gene assigned.
- 2,3-Dihydroxybenzoate [cytosol] + H+ [cytosol] → 2,3-dihydroxybenzoate [extracellular space]. DH23t, no gene assigned.